# Cardiolipin Biosynthesis CL(10:0/12:0/22:1(9Z)/22:1(11Z)) (PW003965)

Organism: Saccharomyces cerevisiae S288C
Source: YMDB

## Proteins
Probable 1-acyl-sn-glycerol-3-phosphate acyltransferase (SLC1, YDL052C, P33333); Glycerol-3-phosphate O-acyltransferase 1 (GPT1, YBL011W, P32784); Glycerol-3-phosphate O-acyltransferase 2 (GPT2, YKR067W, P36148); Lysophospholipid acyltransferase (ALE1, YOR175C, Q08548); CDP-diacylglycerol--glycerol-3-phosphate 3-phosphatidyltransferase (PGS1, YCL004W, P25578); Phosphatidate cytidylyltransferase (CDS1, YBR029C, P38221); Cardiolipin synthase (CRD1, YDL142C, Q07560); Lipase 5 (TGL5, YOR081C, Q12043); Lipase 4 (TGL4, YKR089C, P36165); Phosphatidylglycerophosphatase GEP4, mitochondrial (GEP4, YHR100C, P38812); Taz1p (N1NWI7); Cld1p (N1P9W4); Mitochondrial distribution and morphology protein 35 (MDM35, YKL053C-A, O60200); Mitochondrial distribution and morphology protein 10 (MDM10, YAL010C, P18409); Maintenance of mitochondrial morphology protein 1 (MMM1, YLL006W, P41800); Mitochondrial distribution and morphology protein 34 (MDM34, YGL219C, P53083); Phosphatidate cytidylyltransferase, mitochondrial (TAM41, YGR046W, P53230); Protein UPS1, mitochondrial (UPS1, YLR193C, Q05776); Lysophosphatidic acid:oleoyl-CoA acyltransferase 1 (LOA1, YPR139C, Q06508); Mitochondrial distribution and morphology protein 12 (MDM12, YOL009C, Q92328)

## Metabolites
Coenzyme A; Glycerol 3-phosphate; Pyrophosphate; LPA(16:0/0:0); Cytidine triphosphate; Palmityl-CoA; Dihydroxyacetone phosphate; Cytidine monophosphate; NADPH; NADP; hexadec-2-enoyl-CoA; palmitoyl-CoA; hydron; water; phosphate; PA(16:0/16:1(9Z)); CL(10:0/12:0/22:1(9Z)/22:1(11Z)); 1-MLCL(0:0/16:0/16:0/16:0); 2-MLCL(16:0/16:0/16:0/0:0); CDP-DG(10:0/12:0); CDP-DG(16:0/16:0); PA(10:0/12:0); PGP(16:0/16:0); PG(16:0/16:0); Glycerone phosphate

## Reactions of these enzymes among the pathway's metabolites
1. CDP-DG(16:0/16:0) + Glycerol 3-phosphate => PGP(16:0/16:0) + hydron + Cytidine monophosphate; enzyme: CDP-diacylglycerol--glycerol-3-phosphate 3-phosphatidyltransferase (PGS1)
2. PGP(16:0/16:0) + water => phosphate + PG(16:0/16:0); enzyme: Phosphatidylglycerophosphatase GEP4, mitochondrial (GEP4)
3. PG(16:0/16:0) + CDP-DG(16:0/16:0) => Cytidine monophosphate + Hydrogen Ion + CL(10:0/12:0/22:1(9Z)/22:1(11Z)); enzyme: Cardiolipin synthase (CRD1)
4. CL(10:0/12:0/22:1(9Z)/22:1(11Z)) => 1-MLCL(0:0/16:0/16:0/16:0); enzyme: Cld1p (N1P9W4)
5. PA(10:0/12:0) + Hydrogen Ion + Cytidine triphosphate => Pyrophosphate + CDP-DG(10:0/12:0); enzyme: Phosphatidate cytidylyltransferase (CDS1), Phosphatidate cytidylyltransferase, mitochondrial (TAM41)
6. CDP-DG(10:0/12:0) + Glycerol 3-phosphate => PGP(16:0/16:0) + Hydrogen Ion + Cytidine monophosphate; enzyme: CDP-diacylglycerol--glycerol-3-phosphate 3-phosphatidyltransferase (PGS1)
7. 2-MLCL(16:0/16:0/16:0/0:0) => CL(10:0/12:0/22:1(9Z)/22:1(11Z)); enzyme: Taz1p (N1NWI7)